Cardiolipin Biosynthesis CL(i-13:0/a-15:0/i-13:0/i-15:0) (SMP0055721, PW056638)

Organism: Homo sapiens
Category: Disease

Description:
Cardiolipin (CL) is an important component of the inner mitochondrial membrane where it constitutes about 20% of the total lipid composition. It is essential for the optimal function of numerous enzymes that are involved in mitochondrial energy metabolism. (Wikipedia) Cardiolipin biosynthesis occurs mainly in the mitochondria, but there also exists an alternative synthesis route for CDP-diacylglycerol that takes place in the endoplasmic reticulum. This second route may supplement this pathway. All membrane-localized enzymes are coloured dark green in the image. First, dihydroxyacetone phosphate (or glycerone phosphate) from glycolysis is used by the cytosolic enzyme glycerol-3-phosphate dehydrogenase [NAD(+)] to synthesize sn-glycerol 3-phosphate. Second, the mitochondrial outer membrane enzyme glycerol-3-phosphate acyltransferase esterifies an acyl-group to the sn-1 position of sn-glycerol 3-phosphate to form 1-acyl-sn-glycerol 3-phosphate (lysophosphatidic acid or LPA). Third, the enzyme 1-acyl-sn-glycerol-3-phosphate acyltransferase converts LPA into phosphatidic acid (PA or 1,2-diacyl-sn-glycerol 3-phosphate) by esterifying an acyl-group to the sn-2 position of the glycerol backbone. PA is then transferred to the inner mitochondrial membrane to continue cardiolipin synthesis. Fourth, magnesium-dependent phosphatidate cytidylyltransferase catalyzes the conversion of PA into CDP-diacylglycerol. Fifth, CDP-diacylglycerol--glycerol-3-phosphate 3-phosphatidyltransferase synthesizes phosphatidylglycerophosphate (PGP). Sixth, phosphatidylglycerophosphatase and protein-tyrosine phosphatase dephosphorylates PGP to form phosphatidylglycerol (PG). Last, cardiolipin synthase catalyzes the synthesis of cardiolipin by transferring a phosphatidyl group from a second CDP-diacylglycerol to PG. It requires a divalent metal cation cofactor. Newly synthesized cardiolipins undergo remodeling, a process carried out by the enzyme tafazzin. A mutated tafazzin gene disrupts this post-synthetic remodeling and causes Barth syndrome (BTHS), an X-linked human disease (PMID: 16973164). BTHS patients seem to lack acyl specificity and consequently, many potential cardiolipin species can exist (PMID: 16226238).

Proteins:
Phosphatidate cytidylyltransferase 2 (CDS2, O95674); Cardiolipin synthase (CRLS1, Q9UJA2); CDP-diacylglycerol--glycerol-3-phosphate 3-phosphatidyltransferase, mitochondrial (PGS1, Q32NB8); Glycerol-3-phosphate acyltransferase 1, mitochondrial (GPAM, Q9HCL2); Glycerol-3-phosphate dehydrogenase [NAD(+)], cytoplasmic (GPD1, P21695); Phosphatidylglycerophosphatase and protein-tyrosine phosphatase 1 (PTPMT1, Q8WUK0); 1-acyl-sn-glycerol-3-phosphate acyltransferase epsilon (AGPAT5, Q9NUQ2)

Metabolites:
Anteisopentadecanoyl-CoA; CDP-DG(i-13:0/a-15:0); CDP-DG(i-13:0/i-15:0); CL(i-13:0/a-15:0/i-13:0/i-15:0); Coenzyme A; Cytidine monophosphate; Cytidine triphosphate; Dihydroxyacetone phosphate; Glycerol 3-phosphate; Hydrogen Ion; Isotridecanoyl-CoA; LPA(i-13:0/0:0); NAD; NADH; PA(i-13:0/a-15:0); PG(i-13:0/a-15:0); PGP(i-13:0/a-15:0); Phosphate; Pyrophosphate; Water

Reactions:
1. NADH + Dihydroxyacetone phosphate + Hydrogen Ion => NAD + Glycerol 3-phosphate; catalyst: Glycerol-3-phosphate dehydrogenase [NAD(+)], cytoplasmic (GPD1)
2. Isotridecanoyl-CoA + Glycerol 3-phosphate => Coenzyme A + LPA(i-13:0/0:0); catalyst: Glycerol-3-phosphate acyltransferase 1, mitochondrial (GPAM)
3. LPA(i-13:0/0:0) + Anteisopentadecanoyl-CoA => Coenzyme A + PA(i-13:0/a-15:0); catalyst: 1-acyl-sn-glycerol-3-phosphate acyltransferase epsilon (AGPAT5)
4. Cytidine triphosphate + PA(i-13:0/a-15:0) => CDP-DG(i-13:0/a-15:0) + Pyrophosphate; catalyst: Phosphatidate cytidylyltransferase 2 (CDS2); EC 2.7.7.41
5. CDP-DG(i-13:0/a-15:0) + Glycerol 3-phosphate => PGP(i-13:0/a-15:0) + Cytidine monophosphate; catalyst: CDP-diacylglycerol--glycerol-3-phosphate 3-phosphatidyltransferase, mitochondrial (PGS1); EC 2.7.8.5
6. PGP(i-13:0/a-15:0) + Water => PG(i-13:0/a-15:0) + Phosphate; catalyst: Phosphatidylglycerophosphatase and protein-tyrosine phosphatase 1 (PTPMT1)
7. CDP-DG(i-13:0/i-15:0) + PG(i-13:0/a-15:0) => Cytidine monophosphate + CL(i-13:0/a-15:0/i-13:0/i-15:0); catalyst: Cardiolipin synthase (CRLS1)

Linked pathways:
Glycolysis via Dihydroxyacetone phosphate

References:
PMID 16678169, PMID 21173190, PMID 22409430, PMID 18238778, PMID 16460752, PMID 24549054, PMID 7772607, PMID 14702039, PMID 17974005